Fatty acid biosynthesis in Propionibacterium acnes TypeIA2 P.acn17
Subsystem of Path2Models BMID000000141752, a genome-scale metabolic model of Propionibacterium acnes TypeIA2 P.acn17. It holds 43 reactions and 15 genes.
The model assigns no subsystems; reactions are grouped by the KEGG pathway of their KEGG reaction, so a group may be only a fragment of its pathway. Arrows are two-way because the pipeline did not curate directions.

1. R07765 (MNXR1839_i), EC 1.3.1.93
   H(+) + NADH(2-) + (2E)-Octadecenoyl-[acp] <-> Octadecanoyl-[acyl-carrier protein] + NAD(+)  (intracellular)
   Genes: TIA2EST22_07685
   KEGG R07765

2. Hexadecanoyl-[acyl-carrier protein]:malonyl-CoA C-acyltransferase(decarboxylating, oxoacyl- and enoyl-reducing) (MNXR1835_i), EC 1.3.1.9, 2.3.1.86
   H(+) + NADH(2-) + trans-Hexadec-2-enoyl-[acp] <-> NAD(+) + palmitoyl-[acyl-carrier protein]  (intracellular)
   Genes: TIA2EST22_07685
   KEGG R04969

3. R07762 (MNXR36453_i), EC 2.3.1.179, 2.3.1.199, 2.3.1.41
   CO(2) + 3-Oxostearoyl-[acp] + holo-[acyl-carrier protein] <-> carboxyacetyl-[acyl-carrier protein] + palmitoyl-[acyl-carrier protein]  (intracellular)
   Genes: TIA2EST22_04880 or TIA2EST22_11350
   KEGG R07762

4. Hexadecanoyl-[acyl-carrier protein:malonyl-CoA C-acyltransferase(decarboxylating, oxoacyl- and enoyl-reducing and thioester-hydrolysing) (MNXR1836_i), EC 1.3.1.10, 2.3.1.85
   H(+) + trans-Hexadec-2-enoyl-[acp] + NADPH <-> NADP(+) + palmitoyl-[acyl-carrier protein]  (intracellular)
   Genes: TIA2EST22_07685
   KEGG R04970

5. R07763 (MNXR192_i), EC 1.1.1.100
   H(+) + 3-Oxostearoyl-[acp] + NADPH <-> 3-Hydroxyoctadecanoyl-[acp] + NADP(+)  (intracellular)
   Genes: TIA2EST22_07690 or TIA2EST22_08900 or TIA2EST22_11325
   KEGG R07763

6. R07764 (MNXR148_i), EC 4.2.1.134
   H2O + (2E)-Octadecenoyl-[acp] <-> 3-Hydroxyoctadecanoyl-[acp]  (intracellular)
   Genes: TIA2EST22_11335
   KEGG R07764

7. (3R)-3-Hydroxypalmitoyl-[acyl-carrier-protein]:NADP+ oxidoreductase (MNXR190_i), EC 1.1.1.100, 2.3.1.85, 2.3.1.86
   H(+) + 3-oxopalmitoyl-[acyl-carrier protein] + NADPH <-> (3R)-3-Hydroxypalmitoyl-[acyl-carrier protein] + NADP(+)  (intracellular)
   Genes: TIA2EST22_07690 or TIA2EST22_08900 or TIA2EST22_11325
   KEGG R04543

8. (3R)-3-Hydroxypalmitoyl-[acyl-carrier-protein] hydro-lyase (MNXR146_i), EC 2.3.1.85, 2.3.1.86, 4.2.1.59, 4.2.1.61
   H2O + trans-Hexadec-2-enoyl-[acp] <-> (3R)-3-Hydroxypalmitoyl-[acyl-carrier protein]  (intracellular)
   Genes: TIA2EST22_11335
   KEGG R04544

9. (3R)-3-Hydroxytetradecanoyl-[acyl-carrier-protein]:NADP+ oxidoreductase (MNXR188_i), EC 1.1.1.100, 2.3.1.85, 2.3.1.86
   H(+) + 3-Oxotetradecanoyl-[acp] + NADPH <-> (3R)-3-Hydroxytetradecanoyl-[acyl-carrier protein] + NADP(+)  (intracellular)
   Genes: TIA2EST22_07690 or TIA2EST22_08900 or TIA2EST22_11325
   KEGG R04566

10. (3R)-3-Hydroxypalmitoyl-[acyl-carrier-protein] hydro-lyase (MNXR144_i), EC 2.3.1.85, 2.3.1.86, 4.2.1.59, 4.2.1.61
   H2O + trans-Tetradec-2-enoyl-[acp] <-> (3R)-3-Hydroxytetradecanoyl-[acyl-carrier protein]  (intracellular)
   Genes: TIA2EST22_11335
   KEGG R04568

11. (3R)-3-Hydroxydodecanoyl-[acyl-carrier-protein]:NADP+ oxidoreductase (MNXR186_i), EC 1.1.1.100, 2.3.1.85, 2.3.1.86
   H(+) + 3-Oxododecanoyl-[acp] + NADPH <-> (R)-3-Hydroxydodecanoyl-[acp] + NADP(+)  (intracellular)
   Genes: TIA2EST22_07690 or TIA2EST22_08900 or TIA2EST22_11325
   KEGG R04964

12. (3R)-3-Hydroxybutanoyl-[acyl-carrier-protein] hydro-lyase (MNXR142_i), EC 2.3.1.85, 2.3.1.86, 4.2.1.58, 4.2.1.59, 4.2.1.60, 4.2.1.61
   H2O + trans-Dodec-2-enoyl-[acp] <-> (R)-3-Hydroxydodecanoyl-[acp]  (intracellular)
   Genes: TIA2EST22_11335
   KEGG R04965

13. (3R)-3-Hydroxydecanoyl-[acyl-carrier-protein]:NADP+ oxidoreductase (MNXR185_i), EC 1.1.1.100, 2.3.1.85, 2.3.1.86
   H(+) + 3-Oxodecanoyl-[acp] + NADPH <-> (3R)-3-Hydroxydecanoyl-[acyl-carrier protein] + NADP(+)  (intracellular)
   Genes: TIA2EST22_07690 or TIA2EST22_08900 or TIA2EST22_11325
   KEGG R04534

14. (3R)-3-Hydroxybutanoyl-[acyl-carrier-protein] hydro-lyase (MNXR141_i), EC 2.3.1.85, 2.3.1.86, 4.2.1.58, 4.2.1.59, 4.2.1.60, 4.2.1.61
   H2O + trans-Dec-2-enoyl-[acp] <-> (3R)-3-Hydroxydecanoyl-[acyl-carrier protein]  (intracellular)
   Genes: TIA2EST22_11335
   KEGG R04535

15. (3R)-3-Hydroxyoctanoyl-[acyl-carrier-protein]:NADP+ oxidoreductase (MNXR196_i), EC 1.1.1.100, 2.3.1.85, 2.3.1.86
   H(+) + 3-Oxooctanoyl-[acp] + NADPH <-> (3R)-3-Hydroxyoctanoyl-[acyl-carrier protein] + NADP(+)  (intracellular)
   Genes: TIA2EST22_07690 or TIA2EST22_08900 or TIA2EST22_11325
   KEGG R04536

16. (3R)-3-Hydroxybutanoyl-[acyl-carrier-protein] hydro-lyase (MNXR152_i), EC 2.3.1.85, 2.3.1.86, 4.2.1.58, 4.2.1.59, 4.2.1.61
   H2O + trans-Oct-2-enoyl-[acp] <-> (3R)-3-Hydroxyoctanoyl-[acyl-carrier protein]  (intracellular)
   Genes: TIA2EST22_11335
   KEGG R04537

17. (3R)-3-Hydroxyhexanoyl-[acyl-carrier-protein]:NADP+ oxidoreductase (MNXR195_i), EC 1.1.1.100, 2.3.1.85, 2.3.1.86
   H(+) + 3-Oxohexanoyl-[acp] + NADPH <-> (R)-3-Hydroxyhexanoyl-[acp] + NADP(+)  (intracellular)
   Genes: TIA2EST22_07690 or TIA2EST22_08900 or TIA2EST22_11325
   KEGG R04953

18. (3R)-3-Hydroxybutanoyl-[acyl-carrier-protein] hydro-lyase (MNXR151_i), EC 2.3.1.85, 2.3.1.86, 4.2.1.58, 4.2.1.59
   H2O + trans-Hex-2-enoyl-[acp] <-> (R)-3-Hydroxyhexanoyl-[acp]  (intracellular)
   Genes: TIA2EST22_11335
   KEGG R04954

19. (3R)-3-Hydroxybutanoyl-[acyl-carrier protein]:NADP+ oxidoreductase (MNXR15709_i), EC 1.1.1.100, 2.3.1.85, 2.3.1.86
   H(+) + acetoacetyl-[acyl-carrier protein] + NADPH <-> NADP(+) + (3R)-3-Hydroxybutanoyl-[acyl-carrier protein]  (intracellular)
   Genes: TIA2EST22_07690 or TIA2EST22_08900 or TIA2EST22_11325
   KEGG R04533

20. (3R)-3-Hydroxybutanoyl-[acyl-carrier-protein] hydro-lyase (MNXR7646_i), EC 4.2.1.58, 4.2.1.59
   H2O + But-2-enoyl-[acyl-carrier protein] <-> (3R)-3-Hydroxybutanoyl-[acyl-carrier protein]  (intracellular)
   Genes: TIA2EST22_11335
   KEGG R04428

21. Tetradecanoyl-[acyl-carrier protein]:malonyl-CoA C-acyltransferase(decarboxylating, oxoacyl- and enoyl-reducing and thioester-hydrolysing) (MNXR1832_i), EC 1.3.1.10, 2.3.1.85
   H(+) + trans-Tetradec-2-enoyl-[acp] + NADPH <-> NADP(+) + myristoyl-[acyl-carrier protein]  (intracellular)
   Genes: TIA2EST22_07685
   KEGG R04967

22. Tetradecanoyl-[acyl-carrier protein]:malonyl-[acyl-carrier-protein] C-acyltransferase (decarboxylating) (MNXR36129_i), EC 2.3.1.179, 2.3.1.180, 2.3.1.41, 2.3.1.85, 2.3.1.86
   CO(2) + 3-oxopalmitoyl-[acyl-carrier protein] + holo-[acyl-carrier protein] <-> carboxyacetyl-[acyl-carrier protein] + myristoyl-[acyl-carrier protein]  (intracellular)
   Genes: TIA2EST22_04880 or TIA2EST22_11350
   KEGG R04968

23. Acyl-[acyl-carrier-protein]:malonyl-[acyl-carrier-protein] C-acyltransferase (decarboxylating) (MNXR36022_i), EC 2.3.1.179, 2.3.1.180, 2.3.1.41, 2.3.1.85, 2.3.1.86
   acetyl-[acyl-carrier protein] + carboxyacetyl-[acyl-carrier protein] <-> acetoacetyl-[acyl-carrier protein] + CO(2) + holo-[acyl-carrier protein]  (intracellular)
   Genes: TIA2EST22_04890 or TIA2EST22_04880 or TIA2EST22_11350
   KEGG R04355

24. acetyl-CoA:[acyl-carrier-protein] S-acetyltransferase (MNXR35617_i), EC 2.3.1.179, 2.3.1.180, 2.3.1.38, 2.3.1.41, 2.3.1.85, 2.3.1.86
   CoA + acetyl-[acyl-carrier protein] <-> acetyl-CoA(4-) + holo-[acyl-carrier protein]  (intracellular)
   Genes: TIA2EST22_04890
   KEGG R01624

25. dodecanoyl-[acyl-carrier-protein]:malonyl-[acyl-carrier-protein] C-acyltransferase (decarboxylating) (MNXR54913_i), EC 2.3.1.179, 2.3.1.180, 2.3.1.41, 2.3.1.85, 2.3.1.86
   CO(2) + 3-Oxotetradecanoyl-[acp] + holo-[acyl-carrier protein] <-> carboxyacetyl-[acyl-carrier protein] + a dodecanoyl-[acp]  (intracellular)
   Genes: TIA2EST22_04880 or TIA2EST22_11350
   KEGG R04726

26. Dodecanoyl-[acyl-carrier protein]:malonyl-CoA C-acyltransferase(decarboxylating, oxoacyl- and enoyl-reducing) (MNXR55308_i), EC 1.3.1.9, 2.3.1.86
   H(+) + NADH(2-) + trans-Dodec-2-enoyl-[acp] <-> a dodecanoyl-[acp] + NAD(+)  (intracellular)
   Genes: TIA2EST22_07685
   KEGG R04724

27. Dodecanoyl-[acyl-carrier protein]: malonyl-CoA C-acyltransferase(decarboxylating, oxoacyl- and enoyl-reducing and thioester-hydrolysing) (MNXR55309_i), EC 1.3.1.10, 2.3.1.85
   H(+) + trans-Dodec-2-enoyl-[acp] + NADPH <-> NADP(+) + a dodecanoyl-[acp]  (intracellular)
   Genes: TIA2EST22_07685
   KEGG R04725

28. Decanoyl-[acyl-carrier protein]:malonyl-CoA C-acyltransferase(decarboxylating, oxoacyl- and enoyl-reducing and thioester-hydrolysing) (MNXR1826_i), EC 1.3.1.10, 2.3.1.85
   H(+) + trans-Dec-2-enoyl-[acp] + NADPH <-> decanoyl-[acyl-carrier protein] + NADP(+)  (intracellular)
   Genes: TIA2EST22_07685
   KEGG R04962

29. Decanoyl-[acyl-carrier protein]:malonyl-[acyl-carrier-protein] C-acyltransferase (decarboxylating) (MNXR36128_i), EC 2.3.1.179, 2.3.1.180, 2.3.1.41, 2.3.1.85, 2.3.1.86
   CO(2) + 3-Oxododecanoyl-[acp] + holo-[acyl-carrier protein] <-> decanoyl-[acyl-carrier protein] + carboxyacetyl-[acyl-carrier protein]  (intracellular)
   Genes: TIA2EST22_04880 or TIA2EST22_11350
   KEGG R04963

30. Decanoyl-[acyl-carrier protein]:malonyl-CoA C-acyltransferase(decarboxylating, oxoacyl- and enoyl-reducing) (MNXR1825_i), EC 1.3.1.9, 2.3.1.86
   H(+) + NADH(2-) + trans-Dec-2-enoyl-[acp] <-> decanoyl-[acyl-carrier protein] + NAD(+)  (intracellular)
   Genes: TIA2EST22_07685
   KEGG R04961

31. Tetradecanoyl-[acyl-carrier protein]:malonyl-CoA C-acyltransferase(decarboxylating, oxoacyl- and enoyl-reducing) (MNXR1831_i), EC 1.3.1.9, 2.3.1.86
   H(+) + NADH(2-) + trans-Tetradec-2-enoyl-[acp] <-> myristoyl-[acyl-carrier protein] + NAD(+)  (intracellular)
   Genes: TIA2EST22_07685
   KEGG R04966

32. Octanoyl-[acyl-carrier protein]:malonyl-CoA C-acyltransferase(decarboxylating, oxoacyl- and enoyl-reducing) (MNXR1847_i), EC 1.3.1.9, 2.3.1.86
   H(+) + NADH(2-) + trans-Oct-2-enoyl-[acp] <-> NAD(+) + octanoyl-[acyl-carrier protein]  (intracellular)
   Genes: TIA2EST22_07685
   KEGG R04958

33. Hexanoyl-[acyl-carrier protein]:malonyl-CoA C-acyltransferase(decarboxylating, oxoacyl- and enoyl-reducing) (MNXR1845_i), EC 1.3.1.9, 2.3.1.86
   H(+) + NADH(2-) + trans-Hex-2-enoyl-[acp] <-> Hexanoyl-[acp] + NAD(+)  (intracellular)
   Genes: TIA2EST22_07685
   KEGG R04955

34. hexanoyl-[acyl-carrier protein]:malonyl-[acyl-carrier-protein] C-acyltransferase (decarboxylating) (MNXR36126_i), EC 2.3.1.179, 2.3.1.180, 2.3.1.41, 2.3.1.85, 2.3.1.86
   CO(2) + 3-Oxooctanoyl-[acp] + holo-[acyl-carrier protein] <-> carboxyacetyl-[acyl-carrier protein] + Hexanoyl-[acp]  (intracellular)
   Genes: TIA2EST22_04880 or TIA2EST22_11350
   KEGG R04957

35. Hexanoyl-[acyl-carrier protein]:oxoacyl- and enoyl-reducing and thioester-hydrolysing) (MNXR1846_i), EC 1.3.1.10, 2.3.1.85
   H(+) + trans-Hex-2-enoyl-[acp] + NADPH <-> Hexanoyl-[acp] + NADP(+)  (intracellular)
   Genes: TIA2EST22_07685
   KEGG R04956

36. Octanoyl-[acyl-carrier protein]:malonyl-CoA C-acyltransferase(decarboxylating, oxoacyl- and enoyl-reducing and thioester-hydrolysing) (MNXR1848_i), EC 1.3.1.10, 2.3.1.85
   H(+) + trans-Oct-2-enoyl-[acp] + NADPH <-> NADP(+) + octanoyl-[acyl-carrier protein]  (intracellular)
   Genes: TIA2EST22_07685
   KEGG R04959

37. Butyryl-[acyl-carrier protein]:malonyl-CoA C-acyltransferase(decarboxylating, oxoacyl- and enoyl-reducing and thioester-hydrolysing) (MNXR1844_i), EC 1.3.1.10
   H(+) + But-2-enoyl-[acyl-carrier protein] + NADPH <-> Butyryl-[acp] + NADP(+)  (intracellular)
   Genes: TIA2EST22_07685
   KEGG R04430

38. butyryl-[acyl-carrier protein]:malonyl-[acyl-carrier-protein] C-acyltransferase (decarboxylating) (MNXR36125_i), EC 2.3.1.179, 2.3.1.180, 2.3.1.41, 2.3.1.85, 2.3.1.86
   CO(2) + 3-Oxohexanoyl-[acp] + holo-[acyl-carrier protein] <-> carboxyacetyl-[acyl-carrier protein] + Butyryl-[acp]  (intracellular)
   Genes: TIA2EST22_04880 or TIA2EST22_11350
   KEGG R04952

39. Butyryl-[acyl-carrier protein]:malonyl-CoA C-acyltransferase(decarboxylating, oxoacyl- and enoyl-reducing) (MNXR1843_i), EC 1.3.1.9, 2.3.1.86
   H(+) + NADH(2-) + But-2-enoyl-[acyl-carrier protein] <-> Butyryl-[acp] + NAD(+)  (intracellular)
   Genes: TIA2EST22_07685
   KEGG R04429

40. Octanoyl-[acyl-carrier protein]:malonyl-[acyl-carrier-protein] C-acyltransferase (decarboxylating) (MNXR36127_i), EC 2.3.1.179, 2.3.1.180, 2.3.1.41, 2.3.1.85, 2.3.1.86
   CO(2) + 3-Oxodecanoyl-[acp] + holo-[acyl-carrier protein] <-> carboxyacetyl-[acyl-carrier protein] + octanoyl-[acyl-carrier protein]  (intracellular)
   Genes: TIA2EST22_04880 or TIA2EST22_11350
   KEGG R04960

41. Malonyl-CoA:[acyl-carrier-protein] S-malonyltransferase (MNXR35619_i), EC 2.3.1.0, 2.3.1.39, 2.3.1.85, 2.3.1.86
   CoA + carboxyacetyl-[acyl-carrier protein] <-> malonyl-CoA(5-) + holo-[acyl-carrier protein]  (intracellular)
   Genes: TIA2EST22_04895 or TIA2EST22_11290
   KEGG R01626

42. Acetyl-CoA:carbon-dioxide ligase (ADP-forming) (MNXR358_i), EC 6.4.1.2
   H(+) + malonyl-CoA(5-) + ADP + phosphate <-> acetyl-CoA(4-) + ATP + bicarbonate  (intracellular)
   Genes: TIA2EST22_08440
   KEGG R00742

43. Palmitate:CoA ligase (AMP-forming) (MNXR2003_i), EC 6.2.1.12, 6.2.1.3
   diphosphate(3-) + AMP + palmitoyl-CoA <-> palmitate + CoA + ATP  (intracellular)
   Genes: TIA2EST22_08010 or TIA2EST22_10950 or MetaCyc_GJTL_1590_MONOMER or MetaCyc_GJTL_2178_MONOMER
   KEGG R01280

Genes: TIA2EST22_07685, TIA2EST22_11335, TIA2EST22_04880, TIA2EST22_11350, TIA2EST22_07690, TIA2EST22_08900, TIA2EST22_11325, TIA2EST22_04890, TIA2EST22_04895, TIA2EST22_11290, TIA2EST22_08010, TIA2EST22_10950, MetaCyc_GJTL_1590_MONOMER, MetaCyc_GJTL_2178_MONOMER, TIA2EST22_08440